# Cardiolipin Biosynthesis CL(8:0/22:0/22:0/i-24:0) (SMP0339663)

Organism: Mus musculus
Category: Metabolite Pathway / Metabolic

## Description
Cardiolipin (CL) is an important component of the inner mitochondrial membrane where it constitutes about 20% of the total lipid composition. It is essential for the optimal function of numerous enzymes that are involved in mitochondrial energy metabolism (Wikipedia). Cardiolipin biosynthesis occurs mainly in the mitochondria, but there also exists an alternative synthesis route for CDP-diacylglycerol that takes place in the endoplasmic reticulum. This second route may supplement this pathway. All membrane-localized enzymes are coloured dark green in the image. First, dihydroxyacetone phosphate (or glycerone phosphate) from glycolysis is used by the cytosolic enzyme glycerol-3-phosphate dehydrogenase [NAD(+)] to synthesize sn-glycerol 3-phosphate. Second, the mitochondrial outer membrane enzyme glycerol-3-phosphate acyltransferase esterifies an acyl-group to the sn-1 position of sn-glycerol 3-phosphate to form 1-acyl-sn-glycerol 3-phosphate (lysophosphatidic acid or LPA). Third, the enzyme 1-acyl-sn-glycerol-3-phosphate acyltransferase converts LPA into phosphatidic acid (PA or 1,2-diacyl-sn-glycerol 3-phosphate) by esterifying an acyl-group to the sn-2 position of the glycerol backbone. PA is then transferred to the inner mitochondrial membrane to continue cardiolipin synthesis. Fourth, magnesium-dependent phosphatidate cytidylyltransferase catalyzes the conversion of PA into CDP-diacylglycerol. Fifth, CDP-diacylglycerol--glycerol-3-phosphate 3-phosphatidyltransferase synthesizes phosphatidylglycerophosphate (PGP). Sixth, phosphatidylglycerophosphatase and protein-tyrosine phosphatase dephosphorylates PGP to form phosphatidylglycerol (PG). Last, cardiolipin synthase catalyzes the synthesis of cardiolipin by transferring a phosphatidyl group from a second CDP-diacylglycerol to PG. It requires a divalent metal cation cofactor.

## References
PMID 3027100, PMID 3755721, PMID 3015943, PMID 1721057, PMID 16682971, PMID 16141072